One subsystem of AGORA2 Staphylococcus aureus subsp aureus 21202, a genome-scale metabolic model of Staphylococcus aureus subsp aureus 21202, version 2.01: 5 reactions and 5 genes.

reaction | equation | compartment | EC | gene rule | PMID
Hydroxymethylglutaryl CoA synthase | CoA + H+ + Hydroxymethylglutaryl-CoA ⇌ Acetoacetyl-CoA + Acetyl-CoA + H2O | cytosol | 2.3.3.10 | SA21202_RS05980 | -
Mevalonate Kinase (ATP) Cytosol | ATP + (R)-mevalonate → (R)-5-phosphonatomevalonate(3-) + ADP + H+ | cytosol | - | SA21202_RS12690 | -
Phosphomevalonate Kinase, Cytosol | (R)-5-phosphonatomevalonate(3-) + ATP → (R)-5-Diphosphomevalonate + ADP | cytosol | - | SA21202_RS12680 | -
Diphosphomevalonate Decarboxylase, Cytosol | (R)-5-Diphosphomevalonate + ATP → ADP + CO2 + Isopentenyl diphosphate + phosphate | cytosol | - | SA21202_RS12685 | -
Isopentenyl-Diphosphate D-Isomerase | Isopentenyl diphosphate ⇌ Dimethylallyl diphosphate | cytosol | 5.3.3.2 | SA21202_RS07275 | -

Genes: SA21202_RS12685, SA21202_RS05980, SA21202_RS07275, SA21202_RS12690, SA21202_RS12680

Subsystem: Squalene and cholesterol synthesis